norspermidine biosynthesis in an organism or community that the file does not name
Subsystem of GCA_030296915.1 (dienerlab/2026_strain_course), a genome-scale metabolic model of an organism or community that the file does not name. It holds 3 reactions and 3 genes.

1. ATP:L-aspartate 4-phosphotransferase, EC 2.7.2.4
   ATP + L-Aspartate <=> ADP + 4-Phospho-L-aspartate  (cytosol)
   Genes: AP028031_1_2304

2. L-Aspartate-4-semialdehyde:NADP+ oxidoreductase (phosphorylating), EC 1.2.1.11
   Phosphate + NADP + L-Aspartate4-semialdehyde <=> H+ + NADPH + 4-Phospho-L-aspartate  (cytosol)
   Genes: AP028031_1_1591

3. L-2,4-diaminobutyrate:2-oxoglutarate 4-aminotransferase, EC 2.6.1.76
   L-Glutamate + L-Aspartate4-semialdehyde <=> 2-Oxoglutarate + L-2,4-Diaminobutyrate  (cytosol)
   Genes: AP028031_1_1501